One subsystem of EMBL GEMs Ureibacillus thermosphaericus str Thermo BF, a genome-scale metabolic model of Ureibacillus thermosphaericus str Thermo BF: 8 reactions and 6 genes.
The model file names no subsystems; reactions are grouped by the subsystem or pathway that their identifiers have in BiGG, VMH, KEGG or MetaCyc, so a group may be only a fragment of its pathway.

- Sedoheptulose 1,7-bisphosphate <-> Dihydroxyacetone phosphate + D-Erythrose 4-phosphate in the cytosol. Sedoheptulose 1,7-bisphosphate D-glyceraldehyde-3-phosphate-lyase (EC 4.1.2.13), no gene assigned.
- Glyceraldehyde 3-phosphate + Sedoheptulose 7-phosphate <-> D-Erythrose 4-phosphate + D-Fructose 6-phosphate in the cytosol. Transaldolase (EC 2.2.1.2), encoded by WP_016837263.1.
- D-Erythrose 4-phosphate + D-Xylulose 5-phosphate <-> D-Fructose 6-phosphate + Glyceraldehyde 3-phosphate in the cytosol. Transketolase (EC 2.2.1.1), encoded by WP_016836874.1.
- Alpha-D-Ribose 5-phosphate + D-Xylulose 5-phosphate <-> Glyceraldehyde 3-phosphate + Sedoheptulose 7-phosphate in the cytosol. Transketolase (EC 2.2.1.1), encoded by WP_016836874.1.
- D-Glucose 6-phosphate <-> Beta D glucose 6 phosphate in the cytosol. Glucose 6 phosphate isomerase (EC 5.3.1.9), encoded by WP_016837177.1.
- Alpha-D-Ribose 5-phosphate <-> D-Ribulose 5-phosphate in the cytosol. Ribose-5-phosphate isomerase (EC 5.3.1.6), encoded by WP_016837247.1.
- D-Ribulose 5-phosphate <-> D-Xylulose 5-phosphate in the cytosol. Ribulose 5-phosphate 3-epimerase (EC 5.1.3.1), encoded by WP_016837460.1.
- H2O + Sedoheptulose 1,7-bisphosphate -> Phosphate + Sedoheptulose 7-phosphate in the cytosol. Sedoheptulose-bisphosphatase (EC 3.1.3.37), encoded by WP_016837261.1.

Genes: WP_016837177.1, WP_016837460.1, WP_016837247.1, WP_016837261.1, WP_016837263.1, WP_016836874.1

Subsystem: Pentose phosphate pathway